1288121.0 (lanl/friendlyNets): biotin biosynthesis I
Organism: Alistipes senegalensis
9 reactions and 6 genes.
The model file names no subsystems; reactions are grouped by the subsystem or pathway that their identifiers have in BiGG, VMH, KEGG or MetaCyc, so a group may be only a fragment of its pathway.

- S-Adenosyl-L-methionine + Malonyl-acyl-carrierprotein- => S-Adenosyl-homocysteine + Malonyl-acp-methyl-ester in the cytosol. rxn41452_c0 (EC 2.1.1.197), no gene assigned.
- Malonyl-acp-methyl-ester + Malonyl-acyl-carrierprotein- <=> CO2 + ACP + 3-Ketoglutaryl-ACP-methyl-ester in the cytosol. 3-oxo-glutaryl-[acp] methyl ester synthase, encoded by UEA88115.1.
- 3-Ketoglutaryl-ACP-methyl-ester + NADPH + H+ <=> 3-Hydroxyglutaryl-ACP-methyl-ester + NADP in the cytosol. 3-oxo-glutaryl-[acp] methyl ester reductase (EC 1.1.1.100), encoded by UEA87415.1 or UEA88391.1 or UEA86771.1.
- 3-Hydroxyglutaryl-ACP-methyl-ester => H2O + Enoylglutaryl-ACP-methyl-esters in the cytosol. RXN-11477 (EC 4.2.1.59), encoded by UEA88001.1.
- Enoylglutaryl-ACP-methyl-esters + NADPH + H+ <=> Glutaryl-ACP-methyl-esters + NADP in the cytosol. RXN-11478 (EC 1.3.1.10), encoded by UEA86508.1.
- Malonyl-acyl-carrierprotein- + Glutaryl-ACP-methyl-esters => CO2 + ACP + 3-Ketopimeloyl-ACP-methyl-esters in the cytosol. RXN-11479 (EC 2.3.1.41), no gene assigned.
- 3-Ketopimeloyl-ACP-methyl-esters + NADPH + H+ <=> NADP + 3-hydroxypimeloyl-ACP-methyl-esters in the cytosol. 3-oxo-pimeloyl-[acp] methyl ester reductase (EC 1.1.1.100), encoded by UEA87415.1 or UEA88391.1 or UEA86771.1.
- 3-hydroxypimeloyl-ACP-methyl-esters => H2O + Enoylpimeloyl-ACP-methyl-esters in the cytosol. RXN-11481 (EC 4.2.1.59), encoded by UEA88001.1.
- Enoylpimeloyl-ACP-methyl-esters + NADPH + H+ <=> O-[S-(6-methoxycarbonylhexanoyl)pantetheine-4'-phosphoryl]-L-serine(1-) residue + NADP in the cytosol. RXN-11482 (EC 1.3.1.10), encoded by UEA86508.1.